Transport of unknown mechanism in an organism or community that the file does not name
Subsystem of B_bin.3 (SizheQiu/OralMicroIX), a genome-scale metabolic model of an organism or community that the file does not name. It holds 4 reactions.
The model file names no subsystems; reactions are grouped by the subsystem or pathway that their identifiers have in BiGG, VMH, KEGG or MetaCyc, so a group may be only a fragment of its pathway.

reaction | equation | compartment | EC | gene rule | PMID
4 Aminobenzoate mitochondrial transport via diffusion | 4-Aminobenzoate [cytosol] <=> 4-Aminobenzoate [extracellular space] | several | - | - | -
Release of biotin across the basolatral membrane | Biotin [cytosol] <=> Biotin [extracellular space] | several | - | - | -
Succinate transport via diffusion | Succinate [extracellular space] <=> Succinate [cytosol] | several | - | - | -
TMAMt | Trimethylamine [extracellular space] <=> Trimethylamine [cytosol] | several | - | - | -